One subsystem of Pseudomonas_aeruginosa_X78812_SEED_model (liaochen1988/Source_code_for_Pseudomonas_Metabolomics_Paper), a genome-scale metabolic model of Pseudomonas aeruginosa: 4 reactions and 4 genes.
The model file names no subsystems; reactions are grouped by the subsystem or pathway that their identifiers have in BiGG, VMH, KEGG or MetaCyc, so a group may be only a fragment of its pathway.

1. glutamate racemase, EC 5.1.1.3
   L-Glutamate <=> D-Glutamate  (cytosol_0)
   Genes: fig|287.6638.peg.4944 or fig|287.6638.peg.5629

2. D glutamate hydro lyase cyclizing 5 oxo D proline forming, EC 4.2.1.48
   D-Glutamate <=> H2O + 5-Oxo-D-proline  (cytosol_0)
   Genes: fig|287.6638.peg.1862 or fig|287.6638.peg.1531

3. UDP-N-acetylmuramoyl-L-alanine:D-glutamate ligase(ADP-forming), EC 6.3.2.9
   D-Glutamate + UDP-N-acetylmuramoyl-L-alanine + ATP => Phosphate + UDP-N-acetylmuramoyl-L-alanyl-D-glutamate + H+ + ADP  (cytosol_0)
   Genes: unknown gene

4. UDP-N-acetylmuramate:L-alanine ligase (ADP-forming), EC 6.3.2.8
   UDP-MurNAc + ATP + L-Alanine => Phosphate + UDP-N-acetylmuramoyl-L-alanine + H+ + ADP  (cytosol_0)
   Genes: unknown gene

Subsystem: D-Glutamine and D-glutamate metabolism